One subsystem of Path2Models BMID000000142542, a genome-scale metabolic model of Marinobacter hydrocarbonoclasticus ATCC 49840: 3 reactions and 1 gene.
The model assigns no subsystems; reactions are grouped by the KEGG pathway of their KEGG reaction, so a group may be only a fragment of its pathway. Arrows are two-way because the pipeline did not curate directions.

reaction | equation | compartment | EC | gene rule | PMID
R08042 | H2O + 2-hydroxylamino-4,6-dinitrotoluene + 2 NAD(+) ⇌ 2 H(+) + 2 NADH(2-) + 2,4,6-trinitrotoluene | intracellular | 1.-.-.- | nfsA | -
R08017 | 2 H(+) + 2 NADH(2-) + 2,4,6-trinitrotoluene ⇌ 4-hydroxylamino-2,6-dinitrotoluene + H2O + 2 NAD(+) | intracellular | 1.-.-.- | nfsA | -
R08014 | 2 H(+) + 2,4,6-trinitrotoluene + 2 NADPH ⇌ 4-hydroxylamino-2,6-dinitrotoluene + H2O + 2 NADP(+) | intracellular | 1.-.-.-, 1.7.1.- | nfsA | -

Subsystem: Nitrotoluene degradation